One carbon pool by folate in Bifidobacterium pseudolongum PV8-2
Subsystem of KBase model GCF_000800475.2, a genome-scale metabolic model of Bifidobacterium pseudolongum PV8-2. It holds 8 reactions and 5 genes.
The model file names no subsystems; reactions are grouped by the subsystem or pathway that their identifiers have in BiGG, VMH, KEGG or MetaCyc, so a group may be only a fragment of its pathway.

reaction | equation | compartment | EC | gene rule | PMID
rxn00910_c0: 5-methyltetrahydrofolate:NADP+ oxidoreductase | NADP + 5-Methyltetrahydrofolate <-> NADPH + H+ + 5-10-Methylenetetrahydrofolate | cytosol | 1.5.1.20 | AH67_RS04650 | -
rxn00907_c0: 5,10-methylenetetrahydrofolate:NADP+ oxidoreductase | NADP + 5-10-Methylenetetrahydrofolate <-> NADPH + 5-10-Methenyltetrahydrofolate | cytosol | 1.5.1.5 | AH67_RS05335 | -
rxn01211_c0: 5,10-Methenyltetrahydrofolate 5-hydrolase(decyclizing) | H2O + 5-10-Methenyltetrahydrofolate <-> H+ + 10-Formyltetrahydrofolate | cytosol | 3.5.4.9 | AH67_RS01155 or AH67_RS05335 | -
rxn00690_c0: Formate:tetrahydrofolate ligase (ADP-forming) | ATP + Formate + Tetrahydrofolate <-> ADP + Phosphate + 10-Formyltetrahydrofolate | cytosol | 6.3.4.3 | AH67_RS01155 | -
rxn04954_c0: 5-methyltetrahydrofolate:NAD+ oxidoreductase | NAD + 5-Methyltetrahydrofolate <-> NADH + H+ + 5-10-Methylenetetrahydrofolate | cytosol | 1.5.1.20 | AH67_RS04650 | -
rxn01653_c0: 5-Formyltetrahydrofolate cyclo-ligase (ADP-forming) | ATP + 5-Formyltetrahydrofolate -> ADP + Phosphate + 5-10-Methenyltetrahydrofolate | cytosol | 6.3.3.2 | AH67_RS01895 | -
rxn00686_c0: 5,6,7,8-Tetrahydrofolate:NADP+ oxidoreductase | NADP + Tetrahydrofolate <-> NADPH + H+ + Dihydrofolate | cytosol | 1.5.1.3 | AH67_RS02475 | -
rxn01602_c0: Dihydrofolate:NADP+ oxidoreductase | NADP + Dihydrofolate <-> NADPH + H+ + Folate | cytosol | 1.5.1.3 | AH67_RS02475 | -